One subsystem of Lactobacillus crispatus strain UMNLC13 (Tjmoutinho/Lactobacillus), a genome-scale metabolic model of Lactobacillus crispatus: 4 reactions and 3 genes.
The model file names no subsystems; reactions are grouped by the subsystem or pathway that their identifiers have in BiGG, VMH, KEGG or MetaCyc, so a group may be only a fragment of its pathway.

1. Glycolate:NADP+ oxidoreductase, EC 1.1.1.26, 1.1.1.79
   NADP + Glycolate ⇌ NADPH + Glyoxalate + H+  (cytosol)
   Genes: 47770__SBML_DOTMSBML_DOT__peg_._1836 and 47770__SBML_DOTMSBML_DOT__peg_._1836

2. Glycolate:NAD+ oxidoreductase, EC 1.1.1.26, 1.1.1.29, 1.1.99.14
   NAD + Glycolate ⇌ NADH + Glyoxalate + H+  (cytosol)
   Genes: (47770__SBML_DOTMSBML_DOT__peg_._1836 and 47770__SBML_DOTMSBML_DOT__peg_._1836) or 47770__SBML_DOTMSBML_DOT__peg_._1836

3. 4-hydroxy-2-oxoglutarate glyoxylate-lyase (pyruvate-forming), EC 4.1.3.16, 4.1.3.42
   4-Hydroxy-2-oxoglutarate ⇌ Pyruvate + Glyoxalate  (cytosol)
   Genes: (47770__SBML_DOTMSBML_DOT__peg_._887 and 47770__SBML_DOTMSBML_DOT__peg_._887) or 47770__SBML_DOTMSBML_DOT__peg_._887

4. hydroxypyruvate carboxy-lyase (glycolaldehyde-forming), EC 4.1.1.40
   H+ + Hydroxypyruvate ⇌ CO2 + Glycolaldehyde  (cytosol)
   Genes: 47770__SBML_DOTMSBML_DOT__peg_._164

Genes: 47770__SBML_DOTMSBML_DOT__peg_._1836, 47770__SBML_DOTMSBML_DOT__peg_._887, 47770__SBML_DOTMSBML_DOT__peg_._164

Subsystem: Glyoxylate and dicarboxylate metabolism